Organism: Bos taurus
Category: Metabolic

Steps:
1. NADH + Dihydroxyacetone phosphate + Hydrogen Ion => NAD + Glycerol 3-phosphate; catalyst: Glycerol-3-phosphate dehydrogenase [NAD(+)], cytoplasmic (GPD1)
2. Eicosanoyl-CoA + Glycerol 3-phosphate => Coenzyme A + LPA(20:0/0:0); catalyst: Dihydroxyacetone phosphate acyltransferase (GNPAT)
3. Transport: LPA(20:0/0:0) [Mitochondrial Outer Membrane] => LPA(20:0/0:0) [Endoplasmic Reticulum Membrane]
4. Anteisotridecanoyl-CoA + LPA(20:0/0:0) => Coenzyme A + PA(20:0/a-13:0); catalyst: 1-acyl-sn-glycerol-3-phosphate acyltransferase alpha (AGPAT1)
5. PA(20:0/a-13:0) + Water => Phosphate + DG(20:0/a-13:0/0:0); catalyst: Lipin 1 (LPIN1)
6. Isotetracosanoyl-CoA + DG(20:0/a-13:0/0:0) => Coenzyme A + TG(20:0/a-13:0/i-24:0); catalyst: Diacylglycerol O-acyltransferase 1 (DGAT1)

Linked pathways:
Glycolysis via Dihydroxyacetone phosphate

Proteins:
Glycerol-3-phosphate dehydrogenase [NAD(+)], cytoplasmic (GPD1, Q5EA88); Dihydroxyacetone phosphate acyltransferase (GNPAT, A4IF87); Lipin 1 (LPIN1, E1BPE8); Diacylglycerol O-acyltransferase 1 (DGAT1, Q8MK44); 1-acyl-sn-glycerol-3-phosphate acyltransferase alpha (AGPAT1, Q95JH2)

Metabolites:
Anteisotridecanoyl-CoA; Coenzyme A; DG(20:0/a-13:0/0:0); Dihydroxyacetone phosphate; Eicosanoyl-CoA; Glycerol 3-phosphate; Hydrogen Ion; Isotetracosanoyl-CoA; LPA(20:0/0:0); NAD; NADH; PA(20:0/a-13:0); Phosphate; TG(20:0/a-13:0/i-24:0); Water

Summary:
A triglyceride (TG, triacylglycerol, TAG, or triacylglyceride) is an ester derived from glycerol and three fatty acids. Triglycerides are the main constituents of body fat in humans and other animals, as well as vegetable fat. They are also present in the blood to enable the bidirectional transference of adipose fat and blood glucose from the liver, and are a major component of human skin oils (Wikipedia). De novo biosynthesis of triglycerides is also known as the phosphatidic acid pathway, and it is mainly associated with the liver and adipose tissue. All membrane-localized enzymes are coloured dark green in the image. First, dihydroxyacetone phosphate (or glycerone phosphate) from glycolysis is used by the cytosolic enzyme glycerol-3-phosphate dehydrogenase [NAD(+)] to synthesize sn-glycerol 3-phosphate. Second, the mitochondrial outer membrane enzyme glycerol-3-phosphate acyltransferase esterifies an acyl-group to the sn-1 position of sn-glycerol 3-phosphate to form 1-acyl-sn-glycerol 3-phosphate (lysophosphatidic acid or LPA). The next three steps are localized to the endoplasmic reticulum membrane. The enzyme 1-acyl-sn-glycerol-3-phosphate acyltransferase converts LPA into phosphatidic acid (1,2-diacyl-sn-glycerol 3-phosphate) by esterifying an acyl-group to the sn-2 position of the glycerol backbone. Next, magnesium-dependent phosphatidate phosphatase catalyzes the conversion of phosphatidic acid into diacylglycerol. Last, the enzyme diacylglycerol O-acyltransferase synthesizes triacylglycerol from diacylglycerol and a fatty acyl-CoA.

Pathway: De Novo Triacylglycerol Biosynthesis TG(20:0/a-13:0/i-24:0) (SMP0109298, PW110341)